SRR9222326.asm1 (Gibbons-Lab/2021_microbiome_course_data): Amino Acid Metabolism
Organism: an organism or community that the file does not name
34 reactions and 25 genes.
The model file names no subsystems; reactions are grouped by the subsystem or pathway that their identifiers have in BiGG, VMH, KEGG or MetaCyc, so a group may be only a fragment of its pathway.

1. 2-Acetolactate methylmutase
   (S)-2-Acetolactate -> 2-Oxo-3-hydroxyisovalerate  (cytosol)
   Genes: k141_112_338

2. (R)-2,3-Dihydroxy-3-methylbutanoate:NADP+ oxidoreductase
   (R)-2,3-Dihydroxy-3-methylbutanoate + NADP+ <-> 2-Oxo-3-hydroxyisovalerate + H+ + NADPH  (cytosol)
   Genes: k141_112_338

3. Acetolactate synthase, EC 2.2.1.6
   (S)-2-Acetolactate + Thiamine diphosphate <-> Hydroxy ethyl Thiamin diphosphate + Pyruvate  (cytosol)
   Genes: k141_112_335

4. O3-Acetyl-L-serine acetate-lyase (adding hydrogen sulfide)
   O-Acetyl-L-serine + Reduced thioredoxin + Thiosulfate -> Acetate + L-Cysteine + Sulfite + Oxidized thioredoxin + H+  (cytosol)
   Genes: k141_161_139

5. Aspartate transaminase
   2-Oxoglutarate + L-Cysteine -> L-Glutamate + Mercaptopyruvate  (cytosol)
   Genes: k141_101_28

6. L-alanine dehydrogenase, EC 1.4.1.1
   L-Alanine + H2O + NAD+ -> H+ + NADH + Ammonium + Pyruvate  (cytosol)
   Genes: k141_172_4
   Rhea 18405, 18406; KEGG R00396; MetaNetX MNXR95687

7. Aminopeptidase
   H2O + Proline-histidine-glutamine tripeptide -> L-Glutamate + L-Histidine + L-Proline  (cytosol)
   Genes: k141_16_50

8. Aminopeptidase
   H2O + Serine-glutamine-glycine tripeptide -> L-Glutamate + Glycine + L-Serine  (cytosol)
   Genes: k141_16_50

9. Argininosuccinate synthase, reversible
   L-Aspartate + ATP + L-Citrulline -> AMP + N(omega)-(L-Arginino)succinate + Diphosphate + H+  (cytosol)
   Genes: k141_113_82

10. Aspartate-semialdehyde dehydrogenase
   4-Phospho-L-aspartate + NADPH + H+ <-> L-Aspartate 4-semialdehyde + NADP+ + Phosphate  (cytosol)
   Genes: k141_89_42

11. Carboxyspermidine dehydrogenase, EC 1.5.1.43
   L-Aspartate 4-semialdehyde + H+ + NADPH + Putrescine -> Carboxyspermidine + H2O + NADP+  (cytosol)
   Genes: k141_167_30
   Rhea 34111, 34112; KEGG R09079; MetaNetX MNXR96936

12. Carboxynorspermidine decarboxylase, EC 4.1.1.96
   Carboxyspermidine + H+ -> CO2 + Spermidine  (cytosol)
   Genes: k141_16_19
   Rhea 34095, 34096; KEGG R09081; MetaNetX MNXR96935

13. Carbamoyl-phosphate synthase (glutamine-hydrolysing)
   2 ATP + L-Glutamine + H2O + Bicarbonate -> 2 ADP + Carbamoyl phosphate + L-Glutamate + 2 H+ + Phosphate  (cytosol)
   Genes: k141_38_35 and k141_38_36

14. Cystathionine gamma-lyase
   O-Acetyl-L-serine + L-Homocysteine -> Acetate + L-Cystathionine + H+  (cytosol)
   Genes: k141_127_80

15. 3-deoxy-D-arabino-heptulosonate 7-phosphate synthetase
   D-Erythrose 4-phosphate + H2O + Phosphoenolpyruvate -> 2-Dehydro-3-deoxy-D-arabino-heptonate 7-phosphate + Phosphate  (cytosol)
   Genes: k141_136_9

16. 3-dehydroquinate synthase
   2-Dehydro-3-deoxy-D-arabino-heptonate 7-phosphate -> 3-Dehydroquinate + Phosphate  (cytosol)
   Genes: k141_10_90

17. Homocitrate synthase
   Acetyl-CoA + 2-Oxoglutarate + H2O + 2 H+ -> CoA + 2 Hydroxybutane 1 2 4 tricarboxylate C7H7O7  (cytosol)
   Genes: k141_112_346
   MetaNetX MNXR100572

18. 3-isopropylmalate dehydrogenase
   3-Carboxy-2-hydroxy-4-methylpentanoate + NAD+ -> (2S)-2-isopropyl-3-oxosuccinate + H+ + NADH  (cytosol)
   Genes: k141_112_351

19. (2S)-2-isopropyl-3-oxosuccinate decarboxylation (spontaneous)
   (2S)-2-isopropyl-3-oxosuccinate + H+ -> 4-Methyl-2-oxopentanoate + CO2  (cytosol)

20. LL-diaminopimelate aminotransferase, EC 2.6.1.83
   LL-2,6-Diaminoheptanedioate + 2-Oxoglutarate -> L-Glutamate + H2O + H+ + 2,3,4,5-Tetrahydrodipicolinate  (cytosol)
   Genes: k141_135_27
   Rhea 23988, 23989; KEGG R07613; MetaNetX MNXR97144

21. L-Histidinol NAD oxidoreductase
   L-Histidinol + NAD+ -> H+ + L-Histidinal + NADH  (cytosol)
   Genes: k141_161_142

22. L-Histidinal NAD oxidoreductase
   H2O + L-Histidinal + NAD+ -> 2 H+ + L-Histidine + NADH  (cytosol)
   Genes: k141_161_142

23. Phosphoribosyl-ATP pyrophosphatase
   H2O + 1-(5-Phosphoribosyl)-ATP -> Diphosphate + 1-(5-Phosphoribosyl)-AMP + H+  (cytosol)
   Genes: k141_159_123

24. 2 oxobutanoyl coa phosphotransacetylation
   2-Methylbutanoyl-CoA + Phosphate -> 2 methylbutanoyl p + CoA  (cytosol)
   Genes: k141_18_37

25. 2 methylbutanoyl p acyl kinase
   2 methylbutanoyl p + ADP -> 2 methyl butanoic acid + ATP  (cytosol)
   Genes: k141_18_38

26. 2 methylbutanoic acid transport H symport
   2 methyl butanoic acid [cytosol] + H+ [cytosol] <-> 2 methyl butanoic acid [extracellular space] + H+ [extracellular space]

27. Isovaleryl coa phosphotransacetylation
   Isovaleryl-CoA + Phosphate -> CoA + Isovaleryl phosphate  (cytosol)
   Genes: k141_18_37

28. Isovaleryl p acyl kinase
   ADP + Isovaleryl phosphate -> 3 methylbutanoic acid + ATP  (cytosol)
   Genes: k141_18_38

29. Isobutyryl phosphotransacetylase
   Isobutyryl-CoA + Phosphate -> CoA + Isobutyryl phosphate  (cytosol)
   Genes: k141_18_37

30. Isobutyryl p acyl kinase
   ADP + Isobutyryl phosphate -> 2 methylpropanoic acid + ATP  (cytosol)
   Genes: k141_18_38

31. 2 methylpropanoic acid transport H symport
   2 methylpropanoic acid [cytosol] + H+ [cytosol] <-> 2 methylpropanoic acid [extracellular space] + H+ [extracellular space]

32. Phospho-threonine phosphatase
   H2O + L-Threonine O-3-phosphate <-> Phosphate + L-Threonine  (cytosol)
   Genes: k141_161_81

33. PUTA3, EC 1.2.1.88, 1.5.1.12
   L-Glutamate 5-semialdehyde + H2O + NAD+ -> L-Glutamate + 2 H+ + NADH  (cytosol)
   Genes: k141_112_208
   Rhea 30235, 30236; KEGG R00245; MetaNetX MNXR103352

34. Shikimate kinase
   ATP + Shikimate -> ADP + Shikimate 5-phosphate + H+  (cytosol)
   Genes: k141_124_47

Genes: k141_112_338, k141_18_38, k141_112_335, k141_161_139, k141_172_4, k141_16_50, k141_113_82, k141_89_42, k141_101_28, k141_38_35, k141_38_36, k141_16_19, k141_167_30, k141_127_80, k141_136_9, k141_10_90, k141_112_346, k141_112_351, k141_135_27, k141_161_142, k141_159_123, k141_18_37, k141_161_81, k141_112_208, k141_124_47